One subsystem of 1311.625 (emmamglass/ProbioticsAndWomensHealth), a genome-scale metabolic model of Streptococcus agalactiae: 5 reactions and 7 genes.
The model file names no subsystems; reactions are grouped by the subsystem or pathway that their identifiers have in BiGG, VMH, KEGG or MetaCyc, so a group may be only a fragment of its pathway.
Gene identifiers with a prefix, such as sag:SAG0054, appear to be sequence matches in KEGG and can belong to other species.

1. primary_alcohol:NAD+ oxidoreductase, EC 1.1.1.1, 1.1.1.71
   1-Alcohol + NAD <-> NADH + H+ + RCHO  (cytosol)
   Genes: sag:SAG0054 or std:SPPN_10495 or sag:SAG0428 or sagt:GBSCOH1_0053

2. Acetyl-Coa C-Acyltransferase, Putative / 3-Ketoacyl-Coa Thiolase, Putative, EC 2.3.1.9
   2 Acetyl-CoA <-> CoA + Acetoacetyl-CoA  (cytosol)
   Genes: sagt:GBSCOH1_0450

3. Long-Chain-3-Hydroxyacyl-Coa Dehydrogenase, EC 1.1.1.211, 1.1.1.35
   (S)-3-Hydroxybutyryl-CoA + NAD <-> NADH + H+ + Acetoacetyl-CoA  (cytosol)
   Genes: sagt:GBSCOH1_1524

4. Glutaryl-CoA:(acceptor) 2,3-oxidoreductase (decarboxylating), EC 1.3.99.7
   FAD + H+ + Glutaryl-CoA <-> CO2 + Crotonyl-CoA + FADH2  (cytosol)

5. Probable Enoyl-Coa Hydratase/Isomerase, EC 4.2.1.-, 4.2.1.17, 4.2.1.55
   Crotonyl-CoA + H2O <-> (S)-3-Hydroxybutyryl-CoA  (cytosol)
   Genes: dex:HWD60_13890

Subsystem: Fatty Acid Degradation